# Cardiolipin Biosynthesis CL(14:0/18:4(6Z,9Z,12Z,15Z)/16:1(9Z)/18:0) (PW203007)

Organism: Homo sapiens
Category: Metabolic

## Summary
Cardiolipin (CL) is an important component of the inner mitochondrial membrane where it constitutes about 20% of the total lipid composition. It is essential for the optimal function of numerous enzymes that are involved in mitochondrial energy metabolism (Wikipedia). Cardiolipin biosynthesis occurs mainly in the mitochondria, but there also exists an alternative synthesis route for CDP-diacylglycerol that takes place in the endoplasmic reticulum. This second route may supplement this pathway. All membrane-localized enzymes are coloured dark green in the image. First, dihydroxyacetone phosphate (or glycerone phosphate) from glycolysis is used by the cytosolic enzyme glycerol-3-phosphate dehydrogenase [NAD(+)] to synthesize sn-glycerol 3-phosphate. Second, the mitochondrial outer membrane enzyme glycerol-3-phosphate acyltransferase esterifies an acyl-group to the sn-1 position of sn-glycerol 3-phosphate to form 1-acyl-sn-glycerol 3-phosphate (lysophosphatidic acid or LPA). Third, the enzyme 1-acyl-sn-glycerol-3-phosphate acyltransferase converts LPA into phosphatidic acid (PA or 1,2-diacyl-sn-glycerol 3-phosphate) by esterifying an acyl-group to the sn-2 position of the glycerol backbone. PA is then transferred to the inner mitochondrial membrane to continue cardiolipin synthesis. Fourth, magnesium-dependent phosphatidate cytidylyltransferase catalyzes the conversion of PA into CDP-diacylglycerol. Fifth, CDP-diacylglycerol--glycerol-3-phosphate 3-phosphatidyltransferase synthesizes phosphatidylglycerophosphate (PGP). Sixth, phosphatidylglycerophosphatase and protein-tyrosine phosphatase dephosphorylates PGP to form phosphatidylglycerol (PG). Last, cardiolipin synthase catalyzes the synthesis of cardiolipin by transferring a phosphatidyl group from a second CDP-diacylglycerol to PG. It requires a divalent metal cation cofactor.

## Reactions among these elements
1. Dihydroxyacetone phosphate + NADH => Glycerol 3-phosphate + NAD; catalyst: Glycerol-3-phosphate dehydrogenase [NAD(+)], cytoplasmic (GPD1)
2. Tetradecanoyl-CoA  + Glycerol 3-phosphate => Coenzyme A + LysoPA(14:0/0:0); catalyst: Glycerol-3-phosphate acyltransferase (GPAM), glycerol-3-phosphate acyltransferase
3. LysoPA(14:0/0:0) + Stearidonoyl-CoA => Coenzyme A + PA(14:0/18:4(6Z,9Z,12Z,15Z)); catalyst: 1-Acyl-sn-glycerol-3-phosphate acyltransferase epsilon

## Proteins
Glycerol-3-phosphate dehydrogenase [NAD(+)], cytoplasmic (GPD1, P21695); 1-Acyl-sn-glycerol-3-phosphate acyltransferase epsilon (AGPAT5, Q9NUQ2); Phosphatidate cytidylyltransferase 2 (CDS2, O95674); CDP-diacylglycerol--glycerol-3-phosphate 3-phosphatidyltransferase, mitochondrial (PGS1, Q32NB8); Phosphatidylglycerophosphatase and protein-tyrosine phosphatase 1 (PTPMT1, Q8WUK0); Cardiolipin synthase (CRLS1, Q9UJA2); Glycerol-3-phosphate acyltransferase

## Genes in the diagram
GPAM

## Metabolites
CDP-DG(16:1(9Z)/18:0); Coenzyme A; Cytidine monophosphate; Cytidine triphosphate; Dihydroxyacetone phosphate; Glycerol 3-phosphate; Hydrogen Ion; LysoPA(14:0/0:0); NAD; NADH; PA(14:0/18:4(6Z,9Z,12Z,15Z)); PG(16:0/16:0); Phosphate; Pyrophosphate; Stearidonoyl-CoA; Tetradecanoyl-CoA ; Water

## References
PMID 16678169, PMID 21173190, PMID 22409430, PMID 16460752